AGORA2 Escherichia coli EC1866: Transport, periplasmatic (part 5 of 6)
Organism: Escherichia coli EC1866
1140 reactions.

reaction | equation | compartment | EC | gene rule | PMID
MOPStex: 3-(n-Morpholino)Propanesulfonic Acid diffusion extracellular to periplasm | 3-(n-Morpholino)Propanesulfonic Acid [extracellular space] ⇌ 3-(n-Morpholino)Propanesulfonic Acid [periplasm] | several | - | - | -
MOPSabcpp: MOPS transport via ABC system, periplasmatic | ATP [cytosol] + Water [cytosol] + 3-(n-Morpholino)Propanesulfonic Acid [periplasm] → ADP [cytosol] + proton [cytosol] + 3-(n-Morpholino)Propanesulfonic Acid [cytosol] + hydrogenphosphate [cytosol] | several | - | - | -
MQN7tepp: Menaquinone 7 secretion, periplasmatic | Menaquinone 7 [cytosol] → Menaquinone 7 [periplasm] | several | - | - | -
MQN7tex: Menaquinone 7 diffusion extracellular to periplasm | Menaquinone 7 [extracellular space] ⇌ Menaquinone 7 [periplasm] | several | - | - | -
MRPHN_3GLCtex: Morphine 3-Glucuronide diffusion extracellular to periplasm | Morphine 3-Glucuronide [extracellular space] ⇌ Morphine 3-Glucuronide [periplasm] | several | - | - | -
MRPHN_3GLCt2pp: Glucuronate transport in via proton symport Morphine 3-Glucuronide, periplasmatic | proton [periplasm] + Morphine 3-Glucuronide [periplasm] → proton [cytosol] + Morphine 3-Glucuronide [cytosol] | several | - | - | -
MRPHN_6GLCtex: Morphine 6-Glucuronide diffusion extracellular to periplasm | Morphine 6-Glucuronide [extracellular space] ⇌ Morphine 6-Glucuronide [periplasm] | several | - | - | -
MRPHN_6GLCt2pp: Glucuronate transport in via proton symport Morphine 6-Glucuronide, periplasmatic | proton [periplasm] + Morphine 6-Glucuronide [periplasm] → proton [cytosol] + Morphine 6-Glucuronide [cytosol] | several | - | - | -
MRPHNtepp: beta-glucuronidase reaction product export Morphine, periplasmatic | Morphine [cytosol] → Morphine [periplasm] | several | - | - | -
MRPHNtex: Morphine diffusion extracellular to periplasm | Morphine [extracellular space] ⇌ Morphine [periplasm] | several | - | - | -
MSO3tex: methanesulfonate diffusion extracellular to periplasm | methanesulfonate [extracellular space] ⇌ methanesulfonate [periplasm] | several | - | - | -
MSO3abcpp: methanesulfonate transport via ABC system (periplasm), periplasmatic | ATP [cytosol] + Water [cytosol] + methanesulfonate [periplasm] → ADP [cytosol] + proton [cytosol] + methanesulfonate [cytosol] + hydrogenphosphate [cytosol] | several | - | - | -
MTHFTepp: Transport of Thf, Extracellular , periplasmatic | 5-Methyltetrahydrofolate [cytosol] → 5-Methyltetrahydrofolate [periplasm] | several | - | - | -
MTZ_GLCtex: Metronidazole Beta-D-Glucuronide diffusion extracellular to periplasm | Metronidazole Beta-D-Glucuronide [extracellular space] ⇌ Metronidazole Beta-D-Glucuronide [periplasm] | several | - | - | -
MTZ_GLCt2pp: Glucuronate transport in via proton symport Metronidazole Beta-D-Glucuronide, periplasmatic | proton [periplasm] + Metronidazole Beta-D-Glucuronide [periplasm] → proton [cytosol] + Metronidazole Beta-D-Glucuronide [cytosol] | several | - | - | -
MTZtepp: beta-glucuronidase reaction product export Metronidazole, periplasmatic | Metronidazole [cytosol] → Metronidazole [periplasm] | several | - | - | -
MTZtex: Metronidazole diffusion extracellular to periplasm | Metronidazole [extracellular space] ⇌ Metronidazole [periplasm] | several | - | - | -
NA1tex: Sodium diffusion extracellular to periplasm | Sodium [extracellular space] ⇌ Sodium [periplasm] | several | - | - | -
NACt2rpp: Nicotinic acid transport by proton symport reversible, periplasmatic | proton [cytosol] + Nicotinate [cytosol] ⇌ proton [periplasm] + Nicotinate [periplasm] | several | - | - | -
NACtex: Nicotinate diffusion extracellular to periplasm | Nicotinate [extracellular space] ⇌ Nicotinate [periplasm] | several | - | - | -
NAt3_1pp: Sodium Proton Antiporter (H:Na Is 1:1), periplasmatic | proton [periplasm] + Sodium [cytosol] ⇌ proton [cytosol] + Sodium [periplasm] | several | - | - | -
NCAMt2rpp: Nicotinamide transport by proton symport reversible, periplasmatic | proton [cytosol] + Nicotinamide [cytosol] ⇌ proton [periplasm] + Nicotinamide [periplasm] | several | - | - | -
NCAMtex: Nicotinamide diffusion extracellular to periplasm | Nicotinamide [extracellular space] ⇌ Nicotinamide [periplasm] | several | - | - | -
NCHLPHNCLtex: Nitrosochloramphenicol diffusion extracellular to periplasm | Nitrosochloramphenicol [extracellular space] ⇌ Nitrosochloramphenicol [periplasm] | several | - | - | -
NH4tbpp: Transport of Ammonium ion, periplasmatic | Ammonium [periplasm] ⇌ Ammonium [cytosol] | several | - | - | -
NH4tex: Ammonium diffusion extracellular to periplasm | Ammonium [extracellular space] ⇌ Ammonium [periplasm] | several | - | - | -
NMNtex: NMN diffusion extracellular to periplasm | NMN [extracellular space] ⇌ NMN [periplasm] | several | - | - | -
NMNPpp: NMN permease, periplasmatic | NMN [periplasm] → NMN [cytosol] | several | - | - | -
NO2tex: Nitrite diffusion extracellular to periplasm | Nitrite [extracellular space] ⇌ Nitrite [periplasm] | several | - | - | -
NO2t2pp: nitrite transport in via proton symport, irreversible, periplasmatic | proton [periplasm] + Nitrite [periplasm] → proton [cytosol] + Nitrite [cytosol] | several | - | - | -
NO3t7pp: nitrate transport in via nitrite antiport, periplasmatic | Nitrite [cytosol] + Nitrate [periplasm] → Nitrite [periplasm] + Nitrate [cytosol] | several | - | - | -
NO3tex: Nitrate diffusion extracellular to periplasm | Nitrate [extracellular space] ⇌ Nitrate [periplasm] | several | - | - | -
NO3abcpp: nitrate transport via ABC system, periplasmatic | ATP [cytosol] + Water [cytosol] + Nitrate [periplasm] → ADP [cytosol] + proton [cytosol] + Nitrate [cytosol] + hydrogenphosphate [cytosol] | several | 3.6.3.26 | - | -
NO3t2pp: nitrate transport in via proton symport, periplasmatic | proton [periplasm] + Nitrate [periplasm] → proton [cytosol] + Nitrate [cytosol] | several | - | - | -
NSLDP_M5_GLCtex: Nisoldipine (M5) Glucuronide diffusion extracellular to periplasm | Nisoldipine (M5) Glucuronide [extracellular space] ⇌ Nisoldipine (M5) Glucuronide [periplasm] | several | - | - | -
NSLDP_M5_GLCt2pp: Glucuronate transport in via proton symport Nisoldipine (M5) Glucuronide, periplasmatic | proton [periplasm] + Nisoldipine (M5) Glucuronide [periplasm] → proton [cytosol] + Nisoldipine (M5) Glucuronide [cytosol] | several | - | - | -
NSLDP_M5tepp: beta-glucuronidase reaction product export Nisoldipine (M5), periplasmatic | Nisoldipine (M5) [cytosol] → Nisoldipine (M5) [periplasm] | several | - | - | -
NSLDP_M5tex: Nisoldipine (M5) diffusion extracellular to periplasm | Nisoldipine (M5) [extracellular space] ⇌ Nisoldipine (M5) [periplasm] | several | - | - | -
NVERP_GLCtex: Norverapamil Glucuronide diffusion extracellular to periplasm | Norverapamil Glucuronide [extracellular space] ⇌ Norverapamil Glucuronide [periplasm] | several | - | - | -
NVERP_GLCt2pp: Glucuronate transport in via proton symport Norverapamil Glucuronide, periplasmatic | proton [periplasm] + Norverapamil Glucuronide [periplasm] → proton [cytosol] + Norverapamil Glucuronide [cytosol] | several | - | - | -
NVERPtex: Norverapamil diffusion extracellular to periplasm | Norverapamil [extracellular space] ⇌ Norverapamil [periplasm] | several | - | - | -
NZPtex: Nitrazepam, Benzalin, Neozepam diffusion extracellular to periplasm | Nitrazepam, Benzalin, Neozepam [extracellular space] ⇌ Nitrazepam, Benzalin, Neozepam [periplasm] | several | - | - | -
N_OH_PHTN_GLCtex: N-Hydroxylated Phenacetin Glucuronide diffusion extracellular to periplasm | N-Hydroxylated Phenacetin Glucuronide [extracellular space] ⇌ N-Hydroxylated Phenacetin Glucuronide [periplasm] | several | - | - | -
N_OH_PHTN_GLCt2pp: Glucuronate transport in via proton symport N-Hydroxylated Phenacetin Glucuronide, periplasmatic | N-Hydroxylated Phenacetin Glucuronide [periplasm] + proton [periplasm] → N-Hydroxylated Phenacetin Glucuronide [cytosol] + proton [cytosol] | several | - | - | -
N_OH_PHTNtepp: beta-glucuronidase reaction product export N-Hydroxylated Phenacetin, periplasmatic | N-Hydroxylated Phenacetin [cytosol] → N-Hydroxylated Phenacetin [periplasm] | several | - | - | -
N_OH_PHTNtex: N-Hydroxylated Phenacetin diffusion extracellular to periplasm | N-Hydroxylated Phenacetin [extracellular space] ⇌ N-Hydroxylated Phenacetin [periplasm] | several | - | - | -
O2t5ipp: O2 transport in via diffusion, periplasmatic | O2 [periplasm] → O2 [cytosol] | several | - | - | -
O2tex: O2 diffusion extracellular to periplasm | O2 [extracellular space] ⇌ O2 [periplasm] | several | - | - | -
OCDCAtex: octadecanoate (n-C18:0) diffusion extracellular to periplasm | octadecanoate (n-C18:0) [extracellular space] ⇌ octadecanoate (n-C18:0) [periplasm] | several | - | - | -
OCDCAt2pp: Octadecanoate transport via proton symport, periplasmatic | proton [periplasm] + octadecanoate (n-C18:0) [periplasm] → proton [cytosol] + octadecanoate (n-C18:0) [cytosol] | several | - | - | -
ODSM_EGLTMN_GLCtex: O-Desmethylepigalantamine Glucuronide diffusion extracellular to periplasm | O-Desmethylepigalantamine Glucuronide [extracellular space] ⇌ O-Desmethylepigalantamine Glucuronide [periplasm] | several | - | - | -
ODSM_EGLTMN_GLCt2pp: Glucuronate transport in via proton symport O-Desmethylepigalantamine Glucuronide, periplasmatic | proton [periplasm] + O-Desmethylepigalantamine Glucuronide [periplasm] → proton [cytosol] + O-Desmethylepigalantamine Glucuronide [cytosol] | several | - | - | -
ODSM_EGLTMNtepp: beta-glucuronidase reaction product export O-Desmethylepigalantamine, periplasmatic | O-Desmethylepigalantamine [cytosol] → O-Desmethylepigalantamine [periplasm] | several | - | - | -
ODSM_EGLTMNtex: O-Desmethylepigalantamine diffusion extracellular to periplasm | O-Desmethylepigalantamine [extracellular space] ⇌ O-Desmethylepigalantamine [periplasm] | several | - | - | -
ODSM_GLTMN_GLCtex: O-Desmethylgalantamine Glucuronide diffusion extracellular to periplasm | O-Desmethylgalantamine Glucuronide [extracellular space] ⇌ O-Desmethylgalantamine Glucuronide [periplasm] | several | - | - | -
ODSM_GLTMN_GLCt2pp: Glucuronate transport in via proton symport O-Desmethylgalantamine Glucuronide, periplasmatic | proton [periplasm] + O-Desmethylgalantamine Glucuronide [periplasm] → proton [cytosol] + O-Desmethylgalantamine Glucuronide [cytosol] | several | - | - | -
ODSM_GLTMNtepp: beta-glucuronidase reaction product export O-Desmethylgalantamine, periplasmatic | O-Desmethylgalantamine [cytosol] → O-Desmethylgalantamine [periplasm] | several | - | - | -
ODSM_GLTMNtex: O-Desmethylgalantamine diffusion extracellular to periplasm | O-Desmethylgalantamine [extracellular space] ⇌ O-Desmethylgalantamine [periplasm] | several | - | - | -
OH_ETR_GLCtex: Etravarine Monohydroxylated Glucuronide (M7) diffusion extracellular to periplasm | Etravarine Monohydroxylated Glucuronide (M7) [extracellular space] ⇌ Etravarine Monohydroxylated Glucuronide (M7) [periplasm] | several | - | - | -
OH_ETR_GLCt2pp: Glucuronate transport in via proton symport Etravarine Monohydroxylated Glucuronide (M7), periplasmatic | proton [periplasm] + Etravarine Monohydroxylated Glucuronide (M7) [periplasm] → proton [cytosol] + Etravarine Monohydroxylated Glucuronide (M7) [cytosol] | several | - | - | -
OH_ETRtepp: beta-glucuronidase reaction product export Etravarine Monohydroxylated (M1  M2  M3), periplasmatic | Etravarine Monohydroxylated (M1, M2, M3) [cytosol] → Etravarine Monohydroxylated (M1, M2, M3) [periplasm] | several | - | - | -
OH_ETRtex: Etravarine Monohydroxylated (M1, M2, M3) diffusion extracellular to periplasm | Etravarine Monohydroxylated (M1, M2, M3) [extracellular space] ⇌ Etravarine Monohydroxylated (M1, M2, M3) [periplasm] | several | - | - | -
OH_PBL_GLCtex: Phenobarbital O-Glucuronide diffusion extracellular to periplasm | Phenobarbital O-Glucuronide [extracellular space] ⇌ Phenobarbital O-Glucuronide [periplasm] | several | - | - | -
OH_PBL_GLCt2pp: Glucuronate transport in via proton symport Phenobarbital O-Glucuronide, periplasmatic | proton [periplasm] + Phenobarbital O-Glucuronide [periplasm] → proton [cytosol] + Phenobarbital O-Glucuronide [cytosol] | several | - | - | -
OH_PBLtepp: beta-glucuronidase reaction product export P-Hydroxyphenobarbital, periplasmatic | P-Hydroxyphenobarbital [cytosol] → P-Hydroxyphenobarbital [periplasm] | several | - | - | -
OH_PBLtex: P-Hydroxyphenobarbital diffusion extracellular to periplasm | P-Hydroxyphenobarbital [extracellular space] ⇌ P-Hydroxyphenobarbital [periplasm] | several | - | - | -
OXAtepp: Oxalate secretion by diffusion, periplasmatic | oxalate(2-) [cytosol] → oxalate(2-) [periplasm] | several | - | - | -
OXAtex: oxalate(2-) diffusion extracellular to periplasm | oxalate(2-) [extracellular space] ⇌ oxalate(2-) [periplasm] | several | - | - | -
PACtex: phenylacetate diffusion extracellular to periplasm | phenylacetate [extracellular space] ⇌ phenylacetate [periplasm] | several | - | - | -
PACt2rpp: phenylacetate transport in via proton symporter, periplasmatic | proton [periplasm] + phenylacetate [periplasm] ⇌ proton [cytosol] + phenylacetate [cytosol] | several | - | - | -
PBtex: Lead diffusion extracellular to periplasm | Lead [extracellular space] ⇌ Lead [periplasm] | several | - | - | -
PBtpp: Lead (Pb+2) ABC transporter, periplasmatic | ATP [cytosol] + Water [cytosol] + Lead [cytosol] → ADP [cytosol] + proton [cytosol] + Lead [periplasm] + hydrogenphosphate [cytosol] | several | - | - | -
PCRESOLtex: p-Cresol diffusion extracellular to periplasm | p-Cresol [extracellular space] ⇌ p-Cresol [periplasm] | several | - | - | -
PCRESOLt2rpp: p-cresol transport via proton symport, periplasmatic | proton [periplasm] + p-Cresol [periplasm] ⇌ proton [cytosol] + p-Cresol [cytosol] | several | - | - | -
PHEMEtex: Protoheme diffusion extracellular to periplasm | Protoheme [extracellular space] ⇌ Protoheme [periplasm] | several | - | - | -
HEMEtipp: Heme transport via ABC system, periplasmatic | ATP [cytosol] + Water [cytosol] + Protoheme [periplasm] → ADP [cytosol] + proton [cytosol] + Protoheme [cytosol] + hydrogenphosphate [cytosol] | several | - | - | -
PHE_Ltex: L-phenylalanine diffusion extracellular to periplasm | L-phenylalanine [extracellular space] ⇌ L-phenylalanine [periplasm] | several | - | - | -
PHEt2pp: L-phenylalanine transport via proton symport, periplasmatic | proton [periplasm] + L-phenylalanine [periplasm] → proton [cytosol] + L-phenylalanine [cytosol] | several | - | - | -
PHEtecpp: Transport of L-Phenylalanine  via Diffusion, periplasmatic | L-phenylalanine [periplasm] ⇌ L-phenylalanine [cytosol] | several | - | - | -
PHPPA_GLCtex: 3-(3-Hydroxyphenyl)Propionate Glucuronide diffusion extracellular to periplasm | 3-(3-Hydroxyphenyl)Propionate Glucuronide [extracellular space] ⇌ 3-(3-Hydroxyphenyl)Propionate Glucuronide [periplasm] | several | - | - | -
PHPPA_GLCt2pp: Glucuronate transport in via proton symport 3-(3-Hydroxyphenyl)Propionate Glucuronide, periplasmatic | proton [periplasm] + 3-(3-Hydroxyphenyl)Propionate Glucuronide [periplasm] → proton [cytosol] + 3-(3-Hydroxyphenyl)Propionate Glucuronide [cytosol] | several | - | - | -
PHPPAtepp: beta-glucuronidase reaction product export 3-(3-hydroxyphenyl)propionate, periplasmatic | p-hydroxyphenylpropionic acid [cytosol] → p-hydroxyphenylpropionic acid [periplasm] | several | - | - | -
PHPPAtex: p-hydroxyphenylpropionic acid diffusion extracellular to periplasm | p-hydroxyphenylpropionic acid [extracellular space] ⇌ p-hydroxyphenylpropionic acid [periplasm] | several | - | - | -
PHTN_GLCtex: Phenacetin Glucuronide diffusion extracellular to periplasm | Phenacetin Glucuronide [extracellular space] ⇌ Phenacetin Glucuronide [periplasm] | several | - | - | -
PHTN_GLCt2pp: Glucuronate transport in via proton symport Phenacetin Glucuronide, periplasmatic | proton [periplasm] + Phenacetin Glucuronide [periplasm] → proton [cytosol] + Phenacetin Glucuronide [cytosol] | several | - | - | -
PIMEtex: Pimelate diffusion extracellular to periplasm | Pimelate [extracellular space] ⇌ Pimelate [periplasm] | several | - | - | -
PIMEtrpp: pimelate transport via diffusion, reversible, periplasmatic | Pimelate [periplasm] ⇌ Pimelate [cytosol] | several | - | - | -
PIabcpp: phosphate transport via ABC system, periplasmatic | ATP [cytosol] + Water [cytosol] + hydrogenphosphate [periplasm] → ADP [cytosol] + proton [cytosol] + 2 hydrogenphosphate [cytosol] | several | - | - | -
PIt6bipp: PIt6b irreversible, periplasmatic | proton [periplasm] + hydrogenphosphate [periplasm] → proton [cytosol] + hydrogenphosphate [cytosol] | several | - | - | -
PIt7irpp: PIt7ir, periplasmatic | 3 Sodium [periplasm] + hydrogenphosphate [periplasm] → 3 Sodium [cytosol] + hydrogenphosphate [cytosol] | several | - | - | -
PItex: hydrogenphosphate diffusion extracellular to periplasm | hydrogenphosphate [extracellular space] ⇌ hydrogenphosphate [periplasm] | several | - | - | -
PNTO_Rtex: (R)-Pantothenate diffusion extracellular to periplasm | (R)-Pantothenate [extracellular space] ⇌ (R)-Pantothenate [periplasm] | several | - | - | -
PNTOt4pp: Pantothenate sodium symporter, periplasmatic | Sodium [periplasm] + (R)-Pantothenate [periplasm] → Sodium [cytosol] + (R)-Pantothenate [cytosol] | several | - | - | -
PPAt2rpp: Propionate transport via proton symport reversible, periplasmatic | proton [cytosol] + Propionate [cytosol] ⇌ proton [periplasm] + Propionate [periplasm] | several | - | - | -
PPAtex: propionate diffusion extracellular to periplasm | Propionate [extracellular space] ⇌ Propionate [periplasm] | several | - | - | -
PPItepp: Diphosphate exporter, periplasmatic | Diphosphate [cytosol] → Diphosphate [periplasm] | several | - | - | -
PPItex: Diphosphate diffusion extracellular to periplasm | Diphosphate [extracellular space] ⇌ Diphosphate [periplasm] | several | - | - | -
PPPNtex: Phenylpropanoate diffusion extracellular to periplasm | Phenylpropanoate [extracellular space] ⇌ Phenylpropanoate [periplasm] | several | - | - | -
PPPNt2rpp: 3-phenylpropionate transport via proton symport, reversible, periplasmatic | proton [periplasm] + Phenylpropanoate [periplasm] ⇌ proton [cytosol] + Phenylpropanoate [cytosol] | several | - | - | -
PROB_GLCtex: Probenecid Acyl Beta-D-Glucuronide diffusion extracellular to periplasm | Probenecid Acyl Beta-D-Glucuronide [extracellular space] ⇌ Probenecid Acyl Beta-D-Glucuronide [periplasm] | several | - | - | -
PROB_GLCt2pp: Glucuronate transport in via proton symport Probenecid Acyl Beta-D-Glucuronide, periplasmatic | proton [periplasm] + Probenecid Acyl Beta-D-Glucuronide [periplasm] → proton [cytosol] + Probenecid Acyl Beta-D-Glucuronide [cytosol] | several | - | - | -
PROBtepp: beta-glucuronidase reaction product export Probenecid, periplasmatic | Probenecid [cytosol] → Probenecid [periplasm] | several | - | - | -
PROBtex: Probenecid diffusion extracellular to periplasm | Probenecid [extracellular space] ⇌ Probenecid [periplasm] | several | - | - | -
PRONT_GLCtex: Prontosil Glucuronide diffusion extracellular to periplasm | Prontosil Glucuronide [extracellular space] ⇌ Prontosil Glucuronide [periplasm] | several | - | - | -
PRONT_GLCt2pp: Glucuronate transport in via proton symport Prontosil Glucuronide, periplasmatic | proton [periplasm] + Prontosil Glucuronide [periplasm] → proton [cytosol] + Prontosil Glucuronide [cytosol] | several | - | - | -
PRONTtepp: beta-glucuronidase reaction product export Prontosil, periplasmatic | Prontosil [cytosol] → Prontosil [periplasm] | several | - | - | -
PRONTtex: Prontosil diffusion extracellular to periplasm | Prontosil [extracellular space] ⇌ Prontosil [periplasm] | several | - | - | -
PROPL_GLCtex: Propranolol Glucuronide diffusion extracellular to periplasm | Propranolol Glucuronide [extracellular space] ⇌ Propranolol Glucuronide [periplasm] | several | - | - | -
PROPL_GLCt2pp: Glucuronate transport in via proton symport Propranolol Glucuronide, periplasmatic | proton [periplasm] + Propranolol Glucuronide [periplasm] → proton [cytosol] + Propranolol Glucuronide [cytosol] | several | - | - | -
PROPLtepp: beta-glucuronidase reaction product export Propranolol, periplasmatic | Propranolol [cytosol] → Propranolol [periplasm] | several | - | - | -
PROPLtex: Propranolol diffusion extracellular to periplasm | Propranolol [extracellular space] ⇌ Propranolol [periplasm] | several | - | - | -
PRO_Ltex: L-proline diffusion extracellular to periplasm | L-proline [extracellular space] ⇌ L-proline [periplasm] | several | - | - | -
PROPAT4tepp: Transport of Proline via Pat4, periplasmatic | L-proline [periplasm] ⇌ L-proline [cytosol] | several | - | - | -
PROabcpp: L-proline transport via ABC system, periplasmatic | ATP [cytosol] + Water [cytosol] + L-proline [periplasm] → ADP [cytosol] + proton [cytosol] + hydrogenphosphate [cytosol] + L-proline [cytosol] | several | - | - | -
PROt2pp: L proline transport in via proton symport, periplasmatic | proton [periplasm] + L-proline [periplasm] → proton [cytosol] + L-proline [cytosol] | several | - | - | -
PROt4pp: Na+/Proline-L Symporter, periplasmatic | Sodium [periplasm] + L-proline [periplasm] → Sodium [cytosol] + L-proline [cytosol] | several | - | - | -
PRX_MII_GLCtex: Paroxetine Mii Glucuronide diffusion extracellular to periplasm | Paroxetine Mii Glucuronide [extracellular space] ⇌ Paroxetine Mii Glucuronide [periplasm] | several | - | - | -
PRX_MII_GLCt2pp: Glucuronate transport in via proton symport Paroxetine Mii Glucuronide, periplasmatic | proton [periplasm] + Paroxetine Mii Glucuronide [periplasm] → proton [cytosol] + Paroxetine Mii Glucuronide [cytosol] | several | - | - | -
PRX_MIItepp: beta-glucuronidase reaction product export Paroxetine Mii, periplasmatic | Paroxetine Mii [cytosol] → Paroxetine Mii [periplasm] | several | - | - | -
PRX_MIItex: Paroxetine Mii diffusion extracellular to periplasm | Paroxetine Mii [extracellular space] ⇌ Paroxetine Mii [periplasm] | several | - | - | -
PRX_MI_GLCtex: Paroxetine Mi Glucuronide diffusion extracellular to periplasm | Paroxetine Mi Glucuronide [extracellular space] ⇌ Paroxetine Mi Glucuronide [periplasm] | several | - | - | -
PRX_MI_GLCt2pp: Glucuronate transport in via proton symport Paroxetine Mi Glucuronide, periplasmatic | proton [periplasm] + Paroxetine Mi Glucuronide [periplasm] → proton [cytosol] + Paroxetine Mi Glucuronide [cytosol] | several | - | - | -
PRX_MItepp: beta-glucuronidase reaction product export Paroxetine Mi, periplasmatic | Paroxetine Mi [cytosol] → Paroxetine Mi [periplasm] | several | - | - | -
PRX_MItex: Paroxetine Mi diffusion extracellular to periplasm | Paroxetine Mi [extracellular space] ⇌ Paroxetine Mi [periplasm] | several | - | - | -
PTVSTGLUCtex: pitavastatin-glucuronide diffusion extracellular to periplasm | pitavastatin-glucuronide [extracellular space] ⇌ pitavastatin-glucuronide [periplasm] | several | - | - | -
PTVSTGLUCt2pp: Glucuronate transport in via proton symport pitavastatin-glucuronide, periplasmatic | proton [periplasm] + pitavastatin-glucuronide [periplasm] → proton [cytosol] + pitavastatin-glucuronide [cytosol] | several | - | - | -
PTVSTtepp: beta-glucuronidase reaction product export pitavastatin, periplasmatic | pitavastatin [cytosol] → pitavastatin [periplasm] | several | - | - | -
PTVSTtex: pitavastatin diffusion extracellular to periplasm | pitavastatin [extracellular space] ⇌ pitavastatin [periplasm] | several | - | - | -
PVSGLUCtex: pravastatin glucuronide diffusion extracellular to periplasm | pravastatin glucuronide [extracellular space] ⇌ pravastatin glucuronide [periplasm] | several | - | - | -
PVSGLUCt2pp: Glucuronate transport in via proton symport pravastatin glucuronide, periplasmatic | proton [periplasm] + pravastatin glucuronide [periplasm] → proton [cytosol] + pravastatin glucuronide [cytosol] | several | - | - | -
PVStepp: beta-glucuronidase reaction product export pravastatin, periplasmatic | pravastatin [cytosol] → pravastatin [periplasm] | several | - | - | -
PVStex: pravastatin diffusion extracellular to periplasm | pravastatin [extracellular space] ⇌ pravastatin [periplasm] | several | - | - | -
PYDAMtex: Pyridoxamine diffusion extracellular to periplasm | Pyridoxamine [extracellular space] ⇌ Pyridoxamine [periplasm] | several | - | - | -
PYDAMabcpp: Pyridoxamine transport via ECF transporter, periplasmatic | ATP [cytosol] + Water [cytosol] + Pyridoxamine [periplasm] → ADP [cytosol] + proton [cytosol] + hydrogenphosphate [cytosol] + Pyridoxamine [cytosol] | several | - | - | -
PYDXNtex: Pyridoxine diffusion extracellular to periplasm | Pyridoxine [extracellular space] ⇌ Pyridoxine [periplasm] | several | - | - | -
PYDXNabcpp: Pyridoxine transport via ECF transporter, periplasmatic | ATP [cytosol] + Water [cytosol] + Pyridoxine [periplasm] → ADP [cytosol] + proton [cytosol] + hydrogenphosphate [cytosol] + Pyridoxine [cytosol] | several | - | - | -
PYDXtex: Pyridoxal diffusion extracellular to periplasm | Pyridoxal [extracellular space] ⇌ Pyridoxal [periplasm] | several | - | - | -
PYDXabcpp: Pyridoxal transport via ECF transporter, periplasmatic | ATP [cytosol] + Water [cytosol] + Pyridoxal [periplasm] → ADP [cytosol] + proton [cytosol] + hydrogenphosphate [cytosol] + Pyridoxal [cytosol] | several | - | - | -
R406_GLCtex: Lactam N-Glucuronide Of R406 diffusion extracellular to periplasm | Lactam N-Glucuronide Of R406 [extracellular space] ⇌ Lactam N-Glucuronide Of R406 [periplasm] | several | - | - | -
R406_GLCt2pp: Glucuronate transport in via proton symport Lactam N-Glucuronide Of R406, periplasmatic | proton [periplasm] + Lactam N-Glucuronide Of R406 [periplasm] → proton [cytosol] + Lactam N-Glucuronide Of R406 [cytosol] | several | - | - | -
R406tepp: beta-glucuronidase reaction product export R406, periplasmatic | R406 [cytosol] → R406 [periplasm] | several | - | - | -
R406tex: R406 diffusion extracellular to periplasm | R406 [extracellular space] ⇌ R406 [periplasm] | several | - | - | -
R529_GLCtex: Glucuronide R529 diffusion extracellular to periplasm | Glucuronide R529 [extracellular space] ⇌ Glucuronide R529 [periplasm] | several | - | - | -
R529_GLCt2pp: Glucuronate transport in via proton symport Glucuronide R529, periplasmatic | proton [periplasm] + Glucuronide R529 [periplasm] → proton [cytosol] + Glucuronide R529 [cytosol] | several | - | - | -
R529tepp: beta-glucuronidase reaction product export R529, periplasmatic | R529 [cytosol] → R529 [periplasm] | several | - | - | -
R529tex: R529 diffusion extracellular to periplasm | R529 [extracellular space] ⇌ R529 [periplasm] | several | - | - | -
R788tex: R788 (Fostamatinib) diffusion extracellular to periplasm | R788 (Fostamatinib) [extracellular space] ⇌ R788 (Fostamatinib) [periplasm] | several | - | - | -
REGFNB_GLCtex: regorafenib-N-?î?Ö-glucuronide diffusion extracellular to periplasm | regorafenib-N-ß-glucuronide [extracellular space] ⇌ regorafenib-N-ß-glucuronide [periplasm] | several | - | - | -
REGFNB_GLCt2pp: Glucuronate transport in via proton symport regorafenib-glucuronide, periplasmatic | proton [periplasm] + regorafenib-N-ß-glucuronide [periplasm] → proton [cytosol] + regorafenib-N-ß-glucuronide [cytosol] | several | - | - | -
REGFNBtepp: beta-glucuronidase reaction product export regorafenib, periplasmatic | Regorafenib [cytosol] → Regorafenib [periplasm] | several | - | - | -
REGFNBtex: Regorafenib diffusion extracellular to periplasm | Regorafenib [extracellular space] ⇌ Regorafenib [periplasm] | several | - | - | -
REP_GLCtex: Repaglinide Acyl-Beta-D-Glucuronide diffusion extracellular to periplasm | Repaglinide Acyl-Beta-D-Glucuronide [extracellular space] ⇌ Repaglinide Acyl-Beta-D-Glucuronide [periplasm] | several | - | - | -
REP_GLCt2pp: Glucuronate transport in via proton symport Repaglinide Acyl-Beta-D-Glucuronide, periplasmatic | proton [periplasm] + Repaglinide Acyl-Beta-D-Glucuronide [periplasm] → proton [cytosol] + Repaglinide Acyl-Beta-D-Glucuronide [cytosol] | several | - | - | -
REPtepp: beta-glucuronidase reaction product export Repaglinide, periplasmatic | Repaglinide [cytosol] → Repaglinide [periplasm] | several | - | - | -
REPtex: Repaglinide diffusion extracellular to periplasm | Repaglinide [extracellular space] ⇌ Repaglinide [periplasm] | several | - | - | -
RIBFLVtex: Riboflavin diffusion extracellular to periplasm | Riboflavin [extracellular space] ⇌ Riboflavin [periplasm] | several | - | - | -
RIBFLVt2rpp: riboflavin transport in via proton symport reversible, periplasmatic | proton [periplasm] + Riboflavin [periplasm] ⇌ proton [cytosol] + Riboflavin [cytosol] | several | - | - | -
RIB_Dtex: D-ribose diffusion extracellular to periplasm | D-ribose [extracellular space] ⇌ D-ribose [periplasm] | several | - | - | -
RIBabcpp: D-ribose transport via ABC system, periplasmatic | ATP [cytosol] + Water [cytosol] + D-ribose [periplasm] → ADP [cytosol] + proton [cytosol] + hydrogenphosphate [cytosol] + D-ribose [cytosol] | several | 3.6.3.17 | - | -
RIBABCtepp: D-ribose transport out via ABC system, periplasmatic | ATP [cytosol] + Water [cytosol] + D-ribose [cytosol] → ADP [cytosol] + proton [cytosol] + hydrogenphosphate [cytosol] + D-ribose [periplasm] | several | - | - | -
RPN_104557_CB_GLCtex: SKF 104557 Carbamyl Glucuronide diffusion extracellular to periplasm | SKF 104557 Carbamyl Glucuronide [extracellular space] ⇌ SKF 104557 Carbamyl Glucuronide [periplasm] | several | - | - | -
RPN_104557_CB_GLCt2pp: Glucuronate transport in via proton symport SKF 104557 Carbamyl Glucuronide, periplasmatic | proton [periplasm] + SKF 104557 Carbamyl Glucuronide [periplasm] → proton [cytosol] + SKF 104557 Carbamyl Glucuronide [cytosol] | several | - | - | -
RPN_104557tepp: beta-glucuronidase reaction product export SKF 104557  (N-Despropyl Ropinirole), periplasmatic | SKF 104557 (N-Despropyl Ropinirole) [cytosol] → SKF 104557 (N-Despropyl Ropinirole) [periplasm] | several | - | - | -
RPN_104557tex: SKF 104557  (N-Despropyl Ropinirole) diffusion extracellular to periplasm | SKF 104557 (N-Despropyl Ropinirole) [extracellular space] ⇌ SKF 104557 (N-Despropyl Ropinirole) [periplasm] | several | - | - | -
RPN_96990_GLCtex: SKF 96990 Glucuronide diffusion extracellular to periplasm | SKF 96990 Glucuronide [extracellular space] ⇌ SKF 96990 Glucuronide [periplasm] | several | - | - | -
RPN_96990_GLCt2pp: Glucuronate transport in via proton symport SKF 96990 Glucuronide, periplasmatic | proton [periplasm] + SKF 96990 Glucuronide [periplasm] → proton [cytosol] + SKF 96990 Glucuronide [cytosol] | several | - | - | -
RPN_96990tepp: beta-glucuronidase reaction product export SKF 96990, periplasmatic | SKF 96990 [cytosol] → SKF 96990 [periplasm] | several | - | - | -
RPN_96990tex: SKF 96990 diffusion extracellular to periplasm | SKF 96990 [extracellular space] ⇌ SKF 96990 [periplasm] | several | - | - | -
RPN_OH_GLCtex: SKF 89124 Glucuronide diffusion extracellular to periplasm | SKF 89124 Glucuronide [extracellular space] ⇌ SKF 89124 Glucuronide [periplasm] | several | - | - | -
RPN_OH_GLCt2pp: Glucuronate transport in via proton symport SKF 89124 Glucuronide, periplasmatic | proton [periplasm] + SKF 89124 Glucuronide [periplasm] → proton [cytosol] + SKF 89124 Glucuronide [cytosol] | several | - | - | -
RPN_OHtepp: beta-glucuronidase reaction product export Hydroxy Ropinirole, periplasmatic | Hydroxy Ropinirole [cytosol] → Hydroxy Ropinirole [periplasm] | several | - | - | -
RPN_OHtex: Hydroxy Ropinirole diffusion extracellular to periplasm | Hydroxy Ropinirole [extracellular space] ⇌ Hydroxy Ropinirole [periplasm] | several | - | - | -
RSVGLUCtex: rosuvastatin-glucuronide diffusion extracellular to periplasm | rosuvastatin-glucuronide [extracellular space] ⇌ rosuvastatin-glucuronide [periplasm] | several | - | - | -
RSVGLUCt2pp: Glucuronate transport in via proton symport rosuvastatin-glucuronide, periplasmatic | proton [periplasm] + rosuvastatin-glucuronide [periplasm] → proton [cytosol] + rosuvastatin-glucuronide [cytosol] | several | - | - | -
RSVtepp: beta-glucuronidase reaction product export rosuvastatin, periplasmatic | rosuvastatin [cytosol] → rosuvastatin [periplasm] | several | - | - | -
RSVtex: rosuvastatin diffusion extracellular to periplasm | rosuvastatin [extracellular space] ⇌ rosuvastatin [periplasm] | several | - | - | -
R_6OH_WARF_GLCtex: R-6-Hydroxywarfarin Glucuronate diffusion extracellular to periplasm | R-6-Hydroxywarfarin Glucuronate [extracellular space] ⇌ R-6-Hydroxywarfarin Glucuronate [periplasm] | several | - | - | -
R_6OH_WARF_GLCt2pp: Glucuronate transport in via proton symport R-6-Hydroxywarfarin Glucuronate, periplasmatic | R-6-Hydroxywarfarin Glucuronate [periplasm] + proton [periplasm] → R-6-Hydroxywarfarin Glucuronate [cytosol] + proton [cytosol] | several | - | - | -
R_6OH_WARFtepp: beta-glucuronidase reaction product export R-6-Hydroxywarfarin, periplasmatic | R-6-Hydroxywarfarin [cytosol] → R-6-Hydroxywarfarin [periplasm] | several | - | - | -
R_6OH_WARFtex: R-6-Hydroxywarfarin diffusion extracellular to periplasm | R-6-Hydroxywarfarin [extracellular space] ⇌ R-6-Hydroxywarfarin [periplasm] | several | - | - | -
R_7OH_WARF_GLCtex: R-7-Hydroxy Warfarin Glucuronate diffusion extracellular to periplasm | R-7-Hydroxy Warfarin Glucuronate [extracellular space] ⇌ R-7-Hydroxy Warfarin Glucuronate [periplasm] | several | - | - | -
R_7OH_WARF_GLCt2pp: Glucuronate transport in via proton symport R-7-Hydroxy Warfarin Glucuronate, periplasmatic | R-7-Hydroxy Warfarin Glucuronate [periplasm] + proton [periplasm] → R-7-Hydroxy Warfarin Glucuronate [cytosol] + proton [cytosol] | several | - | - | -
R_7OH_WARFtepp: beta-glucuronidase reaction product export R-7-Hydroxywarfarin, periplasmatic | R-7-Hydroxywarfarin [cytosol] → R-7-Hydroxywarfarin [periplasm] | several | - | - | -
R_7OH_WARFtex: R-7-Hydroxywarfarin diffusion extracellular to periplasm | R-7-Hydroxywarfarin [extracellular space] ⇌ R-7-Hydroxywarfarin [periplasm] | several | - | - | -
R_8OH_WARF_GLCtex: R-8-Hydroxywarfarin Glucuronate diffusion extracellular to periplasm | R-8-Hydroxywarfarin Glucuronate [extracellular space] ⇌ R-8-Hydroxywarfarin Glucuronate [periplasm] | several | - | - | -
R_8OH_WARF_GLCt2pp: Glucuronate transport in via proton symport R-8-Hydroxywarfarin Glucuronate, periplasmatic | R-8-Hydroxywarfarin Glucuronate [periplasm] + proton [periplasm] → R-8-Hydroxywarfarin Glucuronate [cytosol] + proton [cytosol] | several | - | - | -
R_8OH_WARFtepp: beta-glucuronidase reaction product export R-8-Hydroxywarfarin, periplasmatic | R-8-Hydroxywarfarin [cytosol] → R-8-Hydroxywarfarin [periplasm] | several | - | - | -
R_8OH_WARFtex: R-8-Hydroxywarfarin diffusion extracellular to periplasm | R-8-Hydroxywarfarin [extracellular space] ⇌ R-8-Hydroxywarfarin [periplasm] | several | - | - | -
SALCNtex: Salicin diffusion extracellular to periplasm | Salicin [extracellular space] ⇌ Salicin [periplasm] | several | - | - | -
SALCptspp: salicin transport via PEP:Pyr PTS, periplasmatic | Phosphoenolpyruvate [cytosol] + Salicin [periplasm] → Pyruvate [cytosol] + Salicin 6-phosphate [cytosol] | several | - | - | -
SBT_Dtex: D-glucitol diffusion extracellular to periplasm | D-glucitol [extracellular space] ⇌ D-glucitol [periplasm] | several | - | - | -
SBTptspp: D sorbitol transport via PEPPyr PTS, periplasmatic | Phosphoenolpyruvate [cytosol] + D-glucitol [periplasm] → Pyruvate [cytosol] + D-Sorbitol 6-phosphate [cytosol] | several | - | - | -
SB_611855tepp: beta-glucuronidase reaction product export Sb-611855 (Intermediate Of M3), periplasmatic | Sb-611855 (Intermediate Of M3) [cytosol] → Sb-611855 (Intermediate Of M3) [periplasm] | several | - | - | -
SB_611855tex: Sb-611855 (Intermediate Of M3) diffusion extracellular to periplasm | Sb-611855 (Intermediate Of M3) [extracellular space] ⇌ Sb-611855 (Intermediate Of M3) [periplasm] | several | - | - | -
SB_Ytepp: beta-glucuronidase reaction product export Sb_Y (Intermediate Of M4), periplasmatic | Sb_Y (Intermediate Of M4) [cytosol] → Sb_Y (Intermediate Of M4) [periplasm] | several | - | - | -
SB_Ytex: Sb_Y (Intermediate Of M4) diffusion extracellular to periplasm | Sb_Y (Intermediate Of M4) [extracellular space] ⇌ Sb_Y (Intermediate Of M4) [periplasm] | several | - | - | -
SCH_488128tex: SCH 488128 diffusion extracellular to periplasm | SCH 488128 [extracellular space] ⇌ SCH 488128 [periplasm] | several | - | - | -
SCH_488128t2pp: Glucuronate transport in via proton symport SCH 488128, periplasmatic | proton [periplasm] + SCH 488128 [periplasm] → proton [cytosol] + SCH 488128 [cytosol] | several | - | - | -